Carotenoid biosynthesis in Bacillus megaterium (strain DSM 319)
Subsystem of Path2Models BMID000000141574, a genome-scale metabolic model of Bacillus megaterium (strain DSM 319). It holds 10 reactions and 12 genes.
The model assigns no subsystems; reactions are grouped by the KEGG pathway of their KEGG reaction, so a group may be only a fragment of its pathway. Arrows are two-way because the pipeline did not curate directions.

1. 4,4'-diaponeurosporenoate glucosyltransferase, EC 2.4.1.-
   4,4'-diaponeurosporenoate <=> glucosyl-4,4'-diaponeurosporenoate  (intracellular)
   Genes: BMD_1978

2. R07656, EC 2.3.1.-
   glucosyl-4,4'-diaponeurosporenoate <=> staphyloxanthin  (intracellular)
   Genes: BMD_1979

3. Geranylgeranyl-diphosphate:geranylgeranyl-diphosphate geranylgeranyltransferase, EC 2.5.1.32, 2.5.1.99
   2 Geranylgeranyl diphosphate <=> diphosphate(3-) + (1R,2R,3R)-prephytoene diphosphate  (intracellular)
   Genes: BMD_0659 or MetaCyc_GIVX_287_MONOMER or MetaCyc_GIVX_659_MONOMER

4. prephytoene diphosphate:geranylgeranyl-diphosphate geranylgeranyltransferase, EC 2.5.1.32
   diphosphate(3-) + 15-cis-phytoene <=> (1R,2R,3R)-prephytoene diphosphate  (intracellular)
   Genes: BMD_0659 or MetaCyc_GIVX_287_MONOMER or MetaCyc_GIVX_659_MONOMER

5. prephytoene diphosphate:geranylgeranyl-diphosphate geranylgeranyltransferase, EC 2.5.1.32, 2.5.1.99
   diphosphate(3-) + all-trans-phytoene <=> (1R,2R,3R)-prephytoene diphosphate  (intracellular)
   Genes: BMD_0659

6. farnesyl-diphosphate:farnesyl-diphosphate farnesyltransferase, EC 2.5.1.-, 2.5.1.103, 2.5.1.21, 2.5.1.96
   2 Farnesyl diphosphate <=> diphosphate(3-) + presqualene diphosphate  (intracellular)
   Genes: BMD_3864 or MetaCyc_GIVX_3864_MONOMER

7. 15-cis-phytoene:acceptor oxidoreductase, EC 1.3.99.-, 1.3.99.28, 1.3.99.29, 1.3.99.30, 1.3.99.31
   15-cis-phytoene + an oxidized electron acceptor <=> all-trans-phytofluene + AH2  (intracellular)
   Genes: BMD_0657 or MetaCyc_GIVX_657_MONOMER or MetaCyc_GIVX_658_MONOMER or MetaCyc_GIVX_1977_MONOMER or MetaCyc_GIVX_2978_MONOMER

8. 15-cis-phytoene:acceptor oxidoreductase, EC 1.3.5.5, 1.3.99.-, 1.3.99.28, 1.3.99.29, 1.3.99.30, 1.3.99.31
   all-trans-zeta-carotene + AH2 <=> all-trans-phytofluene + an oxidized electron acceptor  (intracellular)
   Genes: BMD_0657

9. Neurosporene, hydrogen-donor:oxygen oxidoreductase, EC 1.3.5.6, 1.3.99.26, 1.3.99.30, 1.3.99.31
   2 H2O + lycopene + an oxidized electron acceptor <=> AH2 + dioxygen + neurosporene  (intracellular)
   Genes: BMD_0657

10. zeta-Carotene, hydrogen-donor:oxygen oxidoreductase, EC 1.3.5.6, 1.3.99.26, 1.3.99.28, 1.3.99.30, 1.3.99.31
   2 H2O + an oxidized electron acceptor + neurosporene <=> all-trans-zeta-carotene + AH2 + dioxygen  (intracellular)
   Genes: BMD_0657